Path2Models BMID000000140860: Reactions with no subsystem (part 2 of 6)
Organism: Myxococcus xanthus (strain DK 1622)
774 reactions and 760 genes.

- AH2 + benzoylsuccinyl-CoA <-> 2-carboxymethyl-3-hydroxyphenylpropionyl-CoA + an oxidized electron acceptor in the intracellular. MNXR63676_i, encoded by MetaCyc_GIWU_2157_MONOMER or MetaCyc_GIWU_5100_MONOMER.
- 2 H(+) + 2-iminoacetate + 5'-deoxyadenosine + L-methionine zwitterion + 4-methylphenol + an oxidized electron acceptor <-> S-adenosyl-L-methionine + AH2 + L-tyrosine zwitterion in the intracellular. MNXR57578_i (EC 4.1.99.19), no gene assigned.
- 2 H(+) + 3 AH2 + heme b + 3 dioxygen <-> Fe(2+) + 3 H2O + biliverdin(2-) + carbon monoxide + 3 an oxidized electron acceptor in the intracellular. MNXR61977_i (EC 1.14.99.3), encoded by MetaCyc_GIWU_5636_MONOMER.
- 3 H(+) + 5'-deoxyadenosine + formate + L-methionine zwitterion + 4-amino-2-methyl-5-phosphonatomethylpyrimidine(2-) + carbon monoxide <-> S-adenosyl-L-methionine + 5-amino-1-(5-phosphonato-D-ribosyl)imidazol-3-ium in the intracellular. MNXR57577_i (EC 4.1.99.17), encoded by MetaCyc_GIWU_4199_MONOMER.
- S-adenosyl-L-homocysteine + a methylated methyl acceptor <-> S-adenosyl-L-methionine + a demethylated methyl acceptor in the intracellular. MNXR49698_i (EC 2.1.1.-), no gene assigned.
- S-adenosyl-L-homocysteine + malonyl-CoA methyl ester <-> S-adenosyl-L-methionine + malonyl-CoA in the intracellular. MNXR62389_i (EC 2.1.1.197), no gene assigned.
- H(+) + ADP + phosphate + malonyl-CoA <-> acetyl-CoA(4-) + ATP + bicarbonate in the intracellular. MNXR61852_i (EC 6.4.1.2), encoded by MetaCyc_GIWU_5725_MONOMER or MetaCyc_GIWU_78_MONOMER or MetaCyc_GIWU_2681_MONOMER or MetaCyc_GIWU_4005_MONOMER or MetaCyc_GIWU_5553_MONOMER or MetaCyc_GIWU_5724_MONOMER.
- H(+) + ADP + phosphate + (S)-methylmalonyl-CoA <-> ATP + bicarbonate + propanoyl-CoA in the intracellular. MNXR62080_i (EC 6.4.1.3), encoded by MetaCyc_GIWU_1099_MONOMER or MetaCyc_GIWU_1101_MONOMER.
- H(+) + a carboxylated-biotinylated [BCCP dimer] + ADP + phosphate <-> ATP + bicarbonate + a biotinylated [BCCP dimer] in the intracellular. MNXR20175_i (EC 6.3.4.14), no gene assigned.
- oxaloacetate + phosphate <-> bicarbonate + phosphoenolpyruvate in the intracellular. MNXR6776_i (EC 4.1.1.31), encoded by MetaCyc_GIWU_4535_MONOMER.
- pyruvate + glycerone phosphate <-> glycerone + phosphoenolpyruvate in the intracellular. Phosphoenolpyruvate:glycerone phosphotransferase (EC 2.7.1.121), encoded by MetaCyc_GIWU_612_MONOMER.
- pyruvate + 3'-phospho-L-histidine <-> a [protein]-L-histidine + phosphoenolpyruvate in the intracellular. MNXR61613_i (EC 2.7.3.9), encoded by MetaCyc_GIWU_6477_MONOMER.
- H(+) + a protein N-phospho-L-histidine + ADP <-> ATP + a [protein]-L-histidine in the intracellular. MNXR19579_i (EC 2.7.13.3), encoded by MetaCyc_GIWU_789_MONOMER or MetaCyc_GIWU_1267_MONOMER or MetaCyc_GIWU_6634_MONOMER.
- CO(2) + phosphoenolpyruvate + IDP <-> ITP(3-) + oxaloacetate in the intracellular. MNXR62608_i (EC 4.1.1.32), encoded by MetaCyc_GIWU_1251_MONOMER.
- citrate <-> acetate + oxaloacetate in the intracellular. citrate oxaloacetate-lyase (forming acetate from the pro-S carboxymethyl group of citrate) (EC 4.1.3.6), encoded by MXAN_RS01980 or MXAN_RS17050.
- H(+) + thioredoxin + trioxidosulfanidosulfate(1-) + O-acetyl-L-serine zwitterion <-> thioredoxin disulfide + acetate + L-cysteine zwitterion + HSO(3)(-) in the intracellular. O3-acetyl-L-serine:thiosulfate 2-amino-2-carboxyethyltransferase (reducing, L-cysteine-forming) (EC 2.5.1.47, 2.5.1.49, 4.2.99.8), encoded by MXAN_RS04770 or cysK or MXAN_RS20250.
- acetate + trans-glutaconyl-CoA <-> acetyl-CoA(4-) + (E)-glutaconate(2-) in the intracellular. (E)-Glutaconate CoA-transferase (EC 2.8.3.12), encoded by MetaCyc_GIWU_4228_MONOMER or MetaCyc_GIWU_4229_MONOMER.
- H2O + acetyl-CoA(4-) + acetoacetyl-CoA <-> H(+) + CoA + (3S)-3-hydroxy-3-methylglutaryl-CoA(5-) in the intracellular. MNXR61984_i (EC 2.3.3.10), encoded by MetaCyc_GIWU_4231_MONOMER.
- CoA + acetoacetyl-CoA <-> 2 acetyl-CoA(4-) in the intracellular. MNXR61851_i (EC 2.3.1.9), encoded by MetaCyc_GIWU_5099_MONOMER or MetaCyc_GIWU_3759_MONOMER or MetaCyc_GIWU_5840_MONOMER or MetaCyc_GIWU_6925_MONOMER.
- CoA + 2-methylacetoacetyl-CoA(4-) <-> acetyl-CoA(4-) + propanoyl-CoA in the intracellular. MNXR62028_i (EC 2.3.1.9), encoded by MetaCyc_GIWU_5099_MONOMER or MetaCyc_GIWU_3759_MONOMER or MetaCyc_GIWU_5840_MONOMER or MetaCyc_GIWU_6925_MONOMER.
- CoA + β-ketovaleryl-CoA <-> acetyl-CoA(4-) + propanoyl-CoA in the intracellular. MNXR62625_i (EC 2.3.1.9), encoded by MetaCyc_GIWU_5099_MONOMER or MetaCyc_GIWU_3759_MONOMER or MetaCyc_GIWU_5840_MONOMER or MetaCyc_GIWU_6925_MONOMER.
- H(+) + NADH(2-) + propanoyl-CoA <-> CoA + NAD(+) + propanal in the intracellular. MNXR62675_i (EC 1.2.1.-), no gene assigned.
- H2O + NAD(+) + a primary alcohol <-> H(+) + NADH(2-) + alkyl hydroperoxide in the intracellular. MNXR62107_i (EC 1.8.1.-), encoded by MetaCyc_GIWU_1550_MONOMER or MetaCyc_GIWU_1551_MONOMER.
- thioredoxin + alkyl hydroperoxide <-> thioredoxin disulfide + H2O + a primary alcohol in the intracellular. MNXR63926_i (EC 1.11.1.15), encoded by MetaCyc_GIWU_6444_MONOMER.
- a primary alcohol + phosphate <-> phosphate monoester (0) + H2O in the intracellular. phosphate-monoester phosphohydrolase (EC 3.1.3.1, 3.1.3.2), encoded by MetaCyc_GIWU_6457_MONOMER or MetaCyc_GIWU_4414_MONOMER or MetaCyc_GIWU_1376_MONOMER.
- H2O + glycerol 1-phosphodiester <-> H(+) + sn-glycerol 3-phosphate(2-) + a primary alcohol in the intracellular. Glycerophosphodiester glycerophosphohydrolase (EC 3.1.4.46), encoded by MetaCyc_GIWU_2569_MONOMER or MetaCyc_GIWU_5767_MONOMER.
- a primary alcohol + an oxidized azurin <-> aldehyde + a reduced azurin in the intracellular. alcohol:azurin oxidoreductase (EC 1.1.9.1), encoded by MetaCyc_GIWU_451_MONOMER or MetaCyc_GIWU_2857_MONOMER or MetaCyc_GIWU_5587_MONOMER.
- 2 an oxidized cytochrome cL + a primary alcohol <-> 2 a reduced cytochrome cL + aldehyde in the intracellular. MNXR37386_i (EC 1.1.2.7), encoded by MetaCyc_GIWU_451_MONOMER or MetaCyc_GIWU_2857_MONOMER or MetaCyc_GIWU_5587_MONOMER.
- a primary alcohol + 2 an oxidized cytochrome c550 <-> aldehyde + 2 a reduced cytochrome c550 in the intracellular. MNXR37387_i (EC 1.1.2.8), encoded by MetaCyc_GIWU_451_MONOMER or MetaCyc_GIWU_2857_MONOMER or MetaCyc_GIWU_5587_MONOMER.
- H(+) + aldehyde + NADPH <-> NADP(+) + a primary alcohol in the intracellular. primary_alcohol:NADP+ oxidoreductase (EC 1.1.1.2, 1.1.1.71), encoded by MetaCyc_GIWU_451_MONOMER or MetaCyc_GIWU_2857_MONOMER or MetaCyc_GIWU_5587_MONOMER.
- H2O + an oxidized flavoprotein + a primary alcohol <-> a reduced flavoprotein + A + dioxygen in the intracellular. alkane,reduced-flavoprotein:oxygen oxidoreductase (RH-hydroxylating) (EC 1.14.14.1), encoded by MetaCyc_GIWU_677_MONOMER or MetaCyc_GIWU_1730_MONOMER or MetaCyc_GIWU_2282_MONOMER or MetaCyc_GIWU_3910_MONOMER or MetaCyc_GIWU_4091_MONOMER or MetaCyc_GIWU_4883_MONOMER or MetaCyc_GIWU_7235_MONOMER.
- A + alkyl hydroperoxide <-> 2 a primary alcohol in the intracellular. MNXR57437_i (EC 1.11.2.3), encoded by MetaCyc_GIWU_3249_MONOMER or MetaCyc_GIWU_5180_MONOMER.
- 2 H2O + 4 ferricytochrome c <-> 4 a reduced c-type cytochrome + dioxygen in the intracellular. MNXR61914_i (EC 1.9.3.1), encoded by MetaCyc_GIWU_3833_MONOMER or MetaCyc_GIWU_6045_MONOMER or MetaCyc_GIWU_3834_MONOMER or MetaCyc_GIWU_3835_MONOMER or MetaCyc_GIWU_3836_MONOMER or MetaCyc_GIWU_5497_MONOMER or MetaCyc_GIWU_5499_MONOMER or MetaCyc_GIWU_6042_MONOMER or MetaCyc_GIWU_6043_MONOMER or MetaCyc_GIWU_6044_MONOMER.
- 2 a reduced c-type cytochrome + L-glutamine residue <-> an ubiquinol + 2 ferricytochrome c in the intracellular. MNXR61449_i (EC 1.10.2.2), no gene assigned.
- 4 H(+) + 2 H2O + 2 L-glutamine residue <-> 4 H(+) + 2 an ubiquinol + dioxygen in the intracellular. MNXR63906_i (EC 1.10.3.-), encoded by MetaCyc_GIWU_6849_MONOMER or MetaCyc_GIWU_6850_MONOMER.
- 5 H(+) + 2 H2O + 2 L-glutamine residue <-> 5 H(+) + 2 an ubiquinol + dioxygen in the intracellular. MNXR62587_i (EC 1.10.3.10, 1.10.3.11), encoded by MetaCyc_GIWU_6849_MONOMER or MetaCyc_GIWU_6850_MONOMER.
- ethanol + L-glutamine residue <-> an ubiquinol + acetaldehyde in the intracellular. MNXR62271_i (EC 1.1.5.5), encoded by MetaCyc_GIWU_451_MONOMER or MetaCyc_GIWU_2857_MONOMER or MetaCyc_GIWU_5587_MONOMER.
- nitrite + H2O + L-glutamine residue <-> an ubiquinol + nitrate in the intracellular. MNXR63940_i (EC 1.7.99.4), encoded by MetaCyc_GIWU_5517_MONOMER.
- H(+) + NADH(2-) + L-glutamine residue <-> an ubiquinol + NAD(+) in the intracellular. MNXR63912_i (EC 1.6.5.3, 1.6.5.9), encoded by MetaCyc_GIWU_1068_MONOMER or MetaCyc_GIWU_1069_MONOMER or MetaCyc_GIWU_1070_MONOMER or MetaCyc_GIWU_1071_MONOMER or MetaCyc_GIWU_1072_MONOMER or MetaCyc_GIWU_1073_MONOMER or MetaCyc_GIWU_1074_MONOMER or MetaCyc_GIWU_1429_MONOMER or MetaCyc_GIWU_2703_MONOMER or MetaCyc_GIWU_2704_MONOMER or MetaCyc_GIWU_2705_MONOMER or MetaCyc_GIWU_2706_MONOMER or MetaCyc_GIWU_2707_MONOMER or MetaCyc_GIWU_2710_MONOMER or MetaCyc_GIWU_2711_MONOMER or MetaCyc_GIWU_3827_MONOMER or MetaCyc_GIWU_3828_MONOMER.
- 5 H(+) + NADH(2-) + L-glutamine residue <-> 4 H(+) + an ubiquinol + NAD(+) in the intracellular. MNXR62045_i (EC 1.6.5.3), encoded by MetaCyc_GIWU_1068_MONOMER or MetaCyc_GIWU_1069_MONOMER or MetaCyc_GIWU_1070_MONOMER or MetaCyc_GIWU_1071_MONOMER or MetaCyc_GIWU_1072_MONOMER or MetaCyc_GIWU_1073_MONOMER or MetaCyc_GIWU_1074_MONOMER or MetaCyc_GIWU_1429_MONOMER or MetaCyc_GIWU_2703_MONOMER or MetaCyc_GIWU_2704_MONOMER or MetaCyc_GIWU_2705_MONOMER or MetaCyc_GIWU_2706_MONOMER or MetaCyc_GIWU_2707_MONOMER or MetaCyc_GIWU_2710_MONOMER or MetaCyc_GIWU_2711_MONOMER or MetaCyc_GIWU_3827_MONOMER or MetaCyc_GIWU_3828_MONOMER.
- (S)-dihydroorotate + L-glutamine residue <-> an ubiquinol + orotate in the intracellular. MNXR63948_i (EC 1.3.5.2, 1.3.99.11), encoded by MetaCyc_GIWU_3001_MONOMER.
- L-glutamine residue + sn-glycerol 3-phosphate(2-) <-> an ubiquinol + glycerone phosphate in the intracellular. MNXR63900_i (EC 1.1.5.3), no gene assigned.
- succinate(2-) + L-glutamine residue <-> an ubiquinol + fumarate(2-) in the intracellular. MNXR64189_i (EC 1.3.5.1), encoded by MetaCyc_GIWU_1060_MONOMER or MetaCyc_GIWU_3508_MONOMER or MetaCyc_GIWU_5187_MONOMER.
- beta-D-glucose + L-glutamine residue <-> an ubiquinol + D-glucono-1,5-lactone in the intracellular. MNXR61961_i (EC 1.1.5.2), encoded by MetaCyc_GIWU_6687_MONOMER.
- L-canavanine + fumarate(2-) <-> canavaninosuccinate in the intracellular. MNXR22505_i (EC 4.3.2.1), encoded by MetaCyc_GIWU_5071_MONOMER.
- H(+) + canavaninosuccinate + diphosphate(3-) + AMP <-> O-ureidohomoserine + ATP + L-aspartate(1-) in the intracellular. MNXR20784_i (EC 6.3.4.5), encoded by MetaCyc_GIWU_5072_MONOMER.
- succinate(2-) + a menaquinone <-> a menaquinol + fumarate(2-) in the intracellular. MNXR52112_i (EC 1.3.5.4), encoded by MetaCyc_GIWU_3508_MONOMER.
- a menaquinol + oxaloacetate <-> a menaquinone + (S)-malate in the intracellular. MNXR52452_i (EC 1.1.5.4), no gene assigned.
- 2 H(+) + nitrite + H2O + a menaquinone <-> 2 H(+) + nitrate + a menaquinol in the intracellular. MNXR52426_i (EC 1.7.5.1), encoded by MetaCyc_GIWU_5517_MONOMER.
- protoporphyrinogen(2-) + 3 a menaquinone <-> 3 a menaquinol + Protoporphyrin in the intracellular. MNXR63934_i (EC 1.3.5.3), no gene assigned.
- nitrite + ferricytochrome <-> nitrate + ferrocytochrome in the intracellular. MNXR62049_i (EC 1.9.6.1), encoded by MetaCyc_GIWU_5517_MONOMER.
- fluoroacetaldehyde + glycerone phosphate <-> 5-fluoro-5-deoxy-d-ribulose-1-phosphate in the intracellular. MNXR21689_i, no gene assigned.
- 5-fluoro-5-deoxy-D-ribose-1-phosphate <-> 5-fluoro-5-deoxy-d-ribulose-1-phosphate in the intracellular. MNXR21688_i (EC 5.3.1.-), no gene assigned.
- Ubiquinone-8 + sn-glycerol 3-phosphate(2-) <-> ubiquinol-8 + glycerone phosphate in the intracellular. MNXR55516_i (EC 1.1.5.3, 1.1.99.5), encoded by MetaCyc_GIWU_7266_MONOMER.
- glycerone phosphate + an electron-transfer-related quinol <-> an electron-transfer-related quinone + sn-glycerol 3-phosphate(2-) in the intracellular. MNXR49865_i (EC 1.1.5.3), encoded by MetaCyc_GIWU_7266_MONOMER.
- pyruvate + an electron-transfer-related quinol <-> an electron-transfer-related quinone + (R)-lactate in the intracellular. MNXR49244_i (EC 1.1.5.-), no gene assigned.
- sn-glycerol 1-phosphate(2-) + a diacylglycerol prolipoprotein <-> a prolipoprotein + sn-glycerol 3-phosphate(2-) in the intracellular. MNXR63856_i, encoded by MetaCyc_GIWU_201_MONOMER or MetaCyc_GIWU_365_MONOMER.
- a prolipoprotein + H2O <-> a cleaved lipoprotein signal peptide + lipoprotein in the intracellular. MNXR61799_i (EC 3.4.23.36), encoded by MetaCyc_GIWU_363_MONOMER or MetaCyc_GIWU_364_MONOMER or MetaCyc_GIWU_3897_MONOMER or MetaCyc_GIWU_3911_MONOMER.
- a peptide <-> a cleaved lipoprotein signal peptide + H2O in the intracellular. MNXR63863_i (EC 3.4.21.-), encoded by MetaCyc_GIWU_3776_MONOMER.
- hexadecanedioyl-CoA: C37H60N7O19P3S + sn-glycerol 3-phosphate(2-) <-> CoA + 1-C16:0-DCA-2-LPA: C19H35O9P in the intracellular. RXN-13805, encoded by MetaCyc_GIWU_4737_MONOMER.
- H(+) + ADP + 3-(3-sn-phosphatidyl)-sn-glycerol 1-phosphate <-> ATP + sn-glycerol 3-phosphate(2-) in the intracellular. MNXR63889_i, encoded by MetaCyc_GIWU_6666_MONOMER.
- CoA + 3-methyl-2-oxobutanoate + NAD(+) <-> NADH(2-) + CO(2) + isobutyryl-CoA in the intracellular. 3-methyl-2-oxobutanoate:NAD+ oxidoreductase (CoA-mehtylpropanoylating) (EC 1.2.1.25), encoded by MetaCyc_GIWU_4528_MONOMER or MetaCyc_GIWU_4529_MONOMER.
- 2 H(+) + urea-1-carboxylate + ADP + phosphate <-> urea + CO(2) + H2O + ATP in the intracellular. MNXR11510_i (EC 6.3.4.6), encoded by MetaCyc_GIWU_1554_MONOMER.
- H(+) + 3-methyl-2-oxobutanoate + an [apo BCAA dehydrogenase E2 protein] N6-lipoyl-L-lysine <-> an [apo BCAA dehydrogenase E2 protein] N6-S-[2-methylpropanoyl]dihydrolipoyl-L-lysine + CO(2) in the intracellular. MNXR61463_i (EC 1.2.4.4), encoded by MetaCyc_GIWU_4528_MONOMER or MetaCyc_GIWU_4529_MONOMER.
- isobutyryl-CoA + an [apo BCAA dehydrogenase E2 protein] N6-dihydrolipoyl-L-lysine <-> an [apo BCAA dehydrogenase E2 protein] N6-S-[2-methylpropanoyl]dihydrolipoyl-L-lysine + CoA in the intracellular. MNXR19382_i (EC 2.3.1.168), encoded by MetaCyc_GIWU_4528_MONOMER or MetaCyc_GIWU_4529_MONOMER.
- H(+) + 3-methyl-2-oxobutanoate <-> CO(2) + isobutyraldehyde in the intracellular. MNXR22886_i (EC 4.1.1.72), no gene assigned.
- (S)-3-methyl-2-oxovalerate + an [apo BCAA dehydrogenase E2 protein] N6-lipoyl-L-lysine <-> [lipoamide acyltransferase] N6-S-[2-methylbutanoyl]dihydrolipoyl-L-lysine + CO(2) in the intracellular. MNXR20554_i (EC 1.2.4.4), no gene assigned.
- 2-methylbutanoyl-CoA + an [apo BCAA dehydrogenase E2 protein] N6-dihydrolipoyl-L-lysine <-> [lipoamide acyltransferase] N6-S-[2-methylbutanoyl]dihydrolipoyl-L-lysine + CoA in the intracellular. MNXR37192_i (EC 2.3.1.168), no gene assigned.
- CoA + (S)-3-methyl-2-oxovalerate + NAD(+) <-> NADH(2-) + CO(2) + 2-methylbutanoyl-CoA in the intracellular. (S)-3-methyl-2-oxopentanoate:NAD+ 2-oxidoreductase (CoA-methylbutanoylating) (EC 1.2.1.-, 1.2.1.25), no gene assigned.
- an oxidized electron-transfer flavoprotein + 2-methylbutanoyl-CoA <-> a reduced electron-transfer flavoprotein + 2-methylbut-2-enoyl-CoA in the intracellular. MNXR36760_i (EC 1.3.8.5), no gene assigned.
- crotonoyl-CoA(4-) + a reduced electron-transfer flavoprotein <-> an oxidized electron-transfer flavoprotein + butanoyl-CoA in the intracellular. MNXR20180_i (EC 1.3.8.1), no gene assigned.
- an oxidized electron-transfer flavoprotein + decanoyl-CoA <-> a reduced electron-transfer flavoprotein + trans-dec-2-enoyl-CoA in the intracellular. MNXR63112_i (EC 1.3.8.7), encoded by MetaCyc_GIWU_417_MONOMER or MetaCyc_GIWU_787_MONOMER or MetaCyc_GIWU_2942_MONOMER or MetaCyc_GIWU_3021_MONOMER or MetaCyc_GIWU_3728_MONOMER or MetaCyc_GIWU_3763_MONOMER or MetaCyc_GIWU_3765_MONOMER or MetaCyc_GIWU_3945_MONOMER or MetaCyc_GIWU_4268_MONOMER or MetaCyc_GIWU_4635_MONOMER or MetaCyc_GIWU_5574_MONOMER or MetaCyc_GIWU_5852_MONOMER or MetaCyc_GIWU_5878_MONOMER or MetaCyc_GIWU_6381_MONOMER or MetaCyc_GIWU_7248_MONOMER.
- an oxidized electron-transfer flavoprotein + a medium-chain 2,3,4-saturated fatty acyl CoA <-> a reduced electron-transfer flavoprotein + a medium-chain trans-2,3-dehydroacyl-CoA in the intracellular. MNXR62459_i (EC 1.3.8.7), encoded by MetaCyc_GIWU_417_MONOMER or MetaCyc_GIWU_787_MONOMER or MetaCyc_GIWU_2942_MONOMER or MetaCyc_GIWU_3021_MONOMER or MetaCyc_GIWU_3728_MONOMER or MetaCyc_GIWU_3763_MONOMER or MetaCyc_GIWU_3765_MONOMER or MetaCyc_GIWU_3945_MONOMER or MetaCyc_GIWU_4268_MONOMER or MetaCyc_GIWU_4635_MONOMER or MetaCyc_GIWU_5574_MONOMER or MetaCyc_GIWU_5852_MONOMER or MetaCyc_GIWU_5878_MONOMER or MetaCyc_GIWU_6381_MONOMER or MetaCyc_GIWU_7248_MONOMER.
- an oxidized electron-transfer flavoprotein + a 2,3,4-saturated fatty acyl CoA <-> a reduced electron-transfer flavoprotein + a trans-2-enoyl-CoA in the intracellular. MNXR61857_i (EC 1.3.8.-), encoded by MetaCyc_GIWU_417_MONOMER or MetaCyc_GIWU_787_MONOMER or MetaCyc_GIWU_2942_MONOMER or MetaCyc_GIWU_3021_MONOMER or MetaCyc_GIWU_3728_MONOMER or MetaCyc_GIWU_3763_MONOMER or MetaCyc_GIWU_3765_MONOMER or MetaCyc_GIWU_3945_MONOMER or MetaCyc_GIWU_4268_MONOMER or MetaCyc_GIWU_4635_MONOMER or MetaCyc_GIWU_5574_MONOMER or MetaCyc_GIWU_5852_MONOMER or MetaCyc_GIWU_5878_MONOMER or MetaCyc_GIWU_6381_MONOMER or MetaCyc_GIWU_7248_MONOMER.
- a cis-3-enoyl-CoA <-> a trans-2-enoyl-CoA in the intracellular. MNXR20332_i (EC 5.3.3.8), encoded by MetaCyc_GIWU_5333_MONOMER.
- H2O + a trans-2-enoyl-CoA <-> a (3R)-3-hydroxyacyl-CoA in the intracellular. MNXR22911_i (EC 4.2.1.119), encoded by MetaCyc_GIWU_2675_MONOMER or MetaCyc_GIWU_2689_MONOMER or MetaCyc_GIWU_5551_MONOMER or MetaCyc_GIWU_6551_MONOMER or MetaCyc_GIWU_7094_MONOMER.
- a cis-2-enoyl-CoA + H2O <-> a (3R)-3-hydroxyacyl-CoA in the intracellular. MNXR22956_i (EC 4.2.1.17), encoded by MetaCyc_GIWU_2675_MONOMER or MetaCyc_GIWU_2689_MONOMER or MetaCyc_GIWU_5551_MONOMER or MetaCyc_GIWU_6551_MONOMER or MetaCyc_GIWU_7094_MONOMER or MetaCyc_GIWU_2013_MONOMER or MetaCyc_GIWU_5507_MONOMER or MetaCyc_GIWU_5798_MONOMER.
- acetoacetate + butanoyl-CoA <-> butyrate + acetoacetyl-CoA in the intracellular. MNXR61623_i (EC 2.8.3.9), encoded by MetaCyc_GIWU_3758_MONOMER.
- H(+) + NADH(2-) + acetoacetyl-CoA <-> (S)-3-hydroxybutanoyl-CoA(4-) + NAD(+) in the intracellular. MNXR62429_i (EC 1.1.1.35), encoded by MetaCyc_GIWU_2157_MONOMER or MetaCyc_GIWU_5100_MONOMER.
- H(+) + NADPH + acetoacetyl-CoA <-> (S)-3-hydroxybutanoyl-CoA(4-) + NADP(+) in the intracellular. MNXR61626_i (EC 1.1.1.157), encoded by MetaCyc_GIWU_3768_MONOMER.
- H(+) + (S)-2-hydroxy-2-ethyl-3-oxobutanoate + NADPH <-> (2R,3R)-2,3-dihydroxy-3-methylpentanoate + NADP(+) in the intracellular. MNXR3146_i (EC 1.1.1.86), no gene assigned.
- 2 H(+) + riboflavin + NADPH <-> H(+) + reduced riboflavin + NADP(+) in the intracellular. reduced-riboflavin:NADP+ oxidoreductase (EC 1.5.1.30, 1.5.1.41), encoded by MetaCyc_GIWU_2217_MONOMER or MetaCyc_GIWU_6446_MONOMER.
- glycolaldehyde + H(+) + NADPH <-> ethylene glycol + NADP(+) in the intracellular. RXN-14023, encoded by MetaCyc_GIWU_601_MONOMER or MetaCyc_GIWU_619_MONOMER or MetaCyc_GIWU_620_MONOMER or MetaCyc_GIWU_2304_MONOMER or MetaCyc_GIWU_2817_MONOMER or MetaCyc_GIWU_5004_MONOMER or MetaCyc_GIWU_6158_MONOMER or MetaCyc_GIWU_6923_MONOMER.
- 1-pyrroline-3-hydroxy-5-carboxylate + NADP(+) + 2 H2O <-> NADPH + H(+) + 4-hydroxy-L-glutamate: C5H8NO5 in the intracellular. RXN-14050, encoded by MetaCyc_GIWU_5848_MONOMER.
- 2 H(+) + NADPH + 4-oxo-4-(pyridin-3-yl)butanoate <-> 4-oxo-4-(pyridin-3-yl)butanal + H2O + NADP(+) in the intracellular. 3-succinoylsemialdehyde-pyridine dehydrogenase (EC 1.2.1.83), no gene assigned.
- H2O + dioxygen + pseudooxynicotine <-> 4-oxo-4-(pyridin-3-yl)butanal + hydrogen peroxide + methylammonium in the intracellular. pesudooxynicotine oxidase (EC 1.4.3.24), no gene assigned.
- H(+) + NADPH + a trans oct-2-enoyl-[acp] <-> NADP(+) + an octanoyl-[acp] in the intracellular. MNXR23869_i (EC 1.3.1.39), encoded by MetaCyc_GIWU_1560_MONOMER.
- an octanoyl-[acp] + lipoylprotein <-> a [lipoyl-carrier protein] N6-octanoyl-L-lysine + holo-[acyl-carrier protein] in the intracellular. MNXR63989_i (EC 2.3.1.181), encoded by MetaCyc_GIWU_4179_MONOMER.
- 2 5'-deoxyadenosine + 2 L-methionine zwitterion + a [lipoyl-carrier protein] N6-lipoyl-L-lysine <-> 2 S-adenosyl-L-methionine + a [lipoyl-carrier protein] N6-octanoyl-L-lysine + 2 hydrogen sulfide in the intracellular. MNXR63990_i (EC 2.8.1.8), encoded by MetaCyc_GIWU_4182_MONOMER.
- ATP + octanoate + lipoylprotein <-> diphosphate(3-) + AMP + a [lipoyl-carrier protein] N6-octanoyl-L-lysine in the intracellular. MNXR63877_i, no gene assigned.
- diphosphate(3-) + (Z)-15-tetracosenoyl-CoA + AMP <-> CoA + ATP + nervonate in the intracellular. MNXR55353_i (EC 6.2.1.3), encoded by MetaCyc_GIWU_212_MONOMER or MetaCyc_GIWU_221_MONOMER or MetaCyc_GIWU_1515_MONOMER or MetaCyc_GIWU_2513_MONOMER or MetaCyc_GIWU_2932_MONOMER or MetaCyc_GIWU_3487_MONOMER or MetaCyc_GIWU_7085_MONOMER.
- diphosphate(3-) + AMP + a 3-methyl-branched 2,3,4-saturated fatty acyl-CoA <-> CoA + ATP + a 3-methyl-branched 2,3,4-saturated fatty acid in the intracellular. MNXR64141_i (EC 6.2.1.-), encoded by MetaCyc_GIWU_212_MONOMER or MetaCyc_GIWU_221_MONOMER or MetaCyc_GIWU_1515_MONOMER or MetaCyc_GIWU_2513_MONOMER or MetaCyc_GIWU_2932_MONOMER or MetaCyc_GIWU_3487_MONOMER or MetaCyc_GIWU_7085_MONOMER.
- diphosphate(3-) + AMP + linoleoyl-CoA(4-) <-> CoA + linoleate + ATP in the intracellular. MNXR2015_i (EC 6.2.1.3), encoded by MetaCyc_GIWU_212_MONOMER or MetaCyc_GIWU_221_MONOMER or MetaCyc_GIWU_1515_MONOMER or MetaCyc_GIWU_2513_MONOMER or MetaCyc_GIWU_2932_MONOMER or MetaCyc_GIWU_3487_MONOMER or MetaCyc_GIWU_7085_MONOMER.
- a 2-methyl branched 2,3,4-saturated fatty acid: + CoA + ATP <-> a 2-methyl branched 2,3,4-saturated fatty acyl-CoA: + diphosphate(3-) + AMP in the intracellular. RXN66-483, encoded by MetaCyc_GIWU_212_MONOMER or MetaCyc_GIWU_221_MONOMER or MetaCyc_GIWU_1515_MONOMER or MetaCyc_GIWU_2513_MONOMER or MetaCyc_GIWU_2932_MONOMER or MetaCyc_GIWU_3487_MONOMER or MetaCyc_GIWU_7085_MONOMER.
- diphosphate(3-) + AMP + deoxyribonucleotide <-> deoxyribonucleotide + ATP + (deoxynucleotides)(m) in the intracellular. MNXR61937_i (EC 6.5.1.1), encoded by MetaCyc_GIWU_609_MONOMER or MetaCyc_GIWU_6030_MONOMER.
- DNA + NAD(+) + (deoxynucleotides)(m) <-> AMP + beta-nicotinamide D-ribonucleotide + (deoxynucleotides)(m) in the intracellular. MNXR61938_i (EC 6.5.1.2), encoded by MetaCyc_GIWU_5595_MONOMER.
- diphosphate(3-) + AMP + eicosapentaenoyl-CoA <-> CoA + all-cis-5,8,11,14,17-icosapentaenoate + ATP in the intracellular. MNXR62726_i (EC 6.2.1.3), encoded by MetaCyc_GIWU_212_MONOMER or MetaCyc_GIWU_221_MONOMER or MetaCyc_GIWU_1515_MONOMER or MetaCyc_GIWU_2513_MONOMER or MetaCyc_GIWU_2932_MONOMER or MetaCyc_GIWU_3487_MONOMER or MetaCyc_GIWU_7085_MONOMER.
- H2O + ribonucleoside triphosphate <-> H(+) + diphosphate(3-) + a nucleoside monophosphate in the intracellular. MNXR36946_i (EC 3.6.1.19), encoded by MetaCyc_GIWU_1984_MONOMER.
- a tRNA precursor with a 5' extension and a long 3' trailer <-> a tRNA precursor with a 5' extension + a nucleoside monophosphate in the intracellular. MNXR37944_i (EC 3.1.13.1), encoded by MetaCyc_GIWU_4174_MONOMER.
- ribonucleoside diphosphate + a tRNA precursor with a 5' extension <-> a tRNA precursor with a 5' extension and a short 3' extension + phosphate in the intracellular. MNXR37999_i (EC 2.7.7.56), encoded by MetaCyc_GIWU_3467_MONOMER or MetaCyc_GIWU_1983_MONOMER.
- a polycistronic tRNA precursor <-> a tRNA precursor with a 5' extension and a short 3' extension + a polycistronic tRNA precursor in the intracellular. MNXR24313_i (EC 3.1.26.12), encoded by MetaCyc_GIWU_3367_MONOMER or MetaCyc_GIWU_5598_MONOMER.
- a tRNA precursor with a 5' extension and a long 3' trailer <-> a tRNA precursor with a 5' extension and a short 3' extension + a nucleoside monophosphate in the intracellular. MNXR37998_i (EC 3.1.13.1), encoded by MetaCyc_GIWU_3367_MONOMER or MetaCyc_GIWU_5598_MONOMER.
- a tRNA precursor with a 5' extension and a short 3' extension <-> a single-stranded RNA + a tRNA precursor with a short 3' extension in the intracellular. MNXR19665_i (EC 3.1.26.5), encoded by MetaCyc_GIWU_3367_MONOMER or MetaCyc_GIWU_5598_MONOMER or MetaCyc_GIWU_7439_MONOMER.
- RNase E mRNA processing substrate <-> RNase E processing product mRNA + a single-stranded RNA in the intracellular. MNXR24321_i (EC 3.1.26.12), encoded by MetaCyc_GIWU_3367_MONOMER or MetaCyc_GIWU_5598_MONOMER.
- RNase E degradation substrate mRNA <-> a single-stranded RNA in the intracellular. MNXR19661_i (EC 3.1.26.12), encoded by MetaCyc_GIWU_3367_MONOMER or MetaCyc_GIWU_5598_MONOMER.
- 5S rRNA + 2 a single-stranded RNA <-> 9S rRNA in the intracellular. MNXR24322_i (EC 3.1.26.12), encoded by MetaCyc_GIWU_3367_MONOMER or MetaCyc_GIWU_5598_MONOMER.
- RNase G degradation substrate mRNA <-> 2 a single-stranded RNA in the intracellular. MNXR24323_i (EC 3.1.26.12), encoded by MetaCyc_GIWU_3367_MONOMER or MetaCyc_GIWU_5598_MONOMER.
- a tRNA precursor with a 5' extension <-> a single-stranded RNA + an uncharged tRNA in the intracellular. MNXR24308_i (EC 3.1.26.5), encoded by MetaCyc_GIWU_3367_MONOMER or MetaCyc_GIWU_5598_MONOMER or MetaCyc_GIWU_7439_MONOMER.
- RNase III mRNA processing substrate <-> RNase III processing product mRNA + 2 a single-stranded RNA in the intracellular. MNXR19663_i (EC 3.1.26.3), encoded by MetaCyc_GIWU_3367_MONOMER or MetaCyc_GIWU_5598_MONOMER or MetaCyc_GIWU_3730_MONOMER.
- ribonucleoside diphosphate + an uncharged tRNA <-> a tRNA precursor with a short 3' extension + phosphate in the intracellular. MNXR38000_i (EC 2.7.7.56), encoded by MetaCyc_GIWU_3467_MONOMER or MetaCyc_GIWU_1983_MONOMER.
- a tRNA precursor with a short 3' extension <-> an uncharged tRNA + a nucleoside monophosphate in the intracellular. MNXR38002_i (EC 3.1.13.5), encoded by MetaCyc_GIWU_5937_MONOMER.
- H2O + a dinucleotide (nucleic acid) <-> 2 H(+) + 2 a nucleoside monophosphate in the intracellular. MNXR62054_i (EC 3.6.1.9), encoded by MetaCyc_GIWU_4267_MONOMER or MetaCyc_GIWU_4421_MONOMER or MetaCyc_GIWU_4973_MONOMER.
- a nucleoside monophosphate <-> RNase II degradation substrate mRNA in the intracellular. MNXR36848_i (EC 3.1.13.1), encoded by MetaCyc_GIWU_3367_MONOMER or MetaCyc_GIWU_5598_MONOMER.
- H2O + a RNA-DNA hybrid <-> DNA + a nucleoside monophosphate in the intracellular. MNXR61655_i (EC 3.1.26.4), encoded by MetaCyc_GIWU_2243_MONOMER or MetaCyc_GIWU_2551_MONOMER or MetaCyc_GIWU_5685_MONOMER.
- RNase R degradation substrate RNA: + H2O <-> a nucleoside monophosphate + a diribonucleotide: in the intracellular. RXN0-7023, encoded by MetaCyc_GIWU_4174_MONOMER.
- H2O + a nucleoside monophosphate <-> ribonucleoside + phosphate in the intracellular. 5'-ribonucleotide phosphohydrolase (EC 3.1.3.31, 3.1.3.5), encoded by MetaCyc_GIWU_2214_MONOMER or MetaCyc_GIWU_2448_MONOMER or MetaCyc_GIWU_2638_MONOMER or MetaCyc_GIWU_4277_MONOMER or MetaCyc_GIWU_4328_MONOMER or MetaCyc_GIWU_5287_MONOMER or MetaCyc_GIWU_5323_MONOMER.
- H2O + single-stranded DNA <-> a single-stranded oligodeoxyribonucleotide + a nucleoside monophosphate in the intracellular. MNXR61637_i (EC 3.1.11.6), encoded by MetaCyc_GIWU_4610_MONOMER or MetaCyc_GIWU_4611_MONOMER.
- a nucleoside monophosphate + polynucleotide <-> a tRNA precursor in the intracellular. MNXR61640_i (EC 3.1.13.5), encoded by MetaCyc_GIWU_5937_MONOMER.
- ATP + a tRNA precursor + 2 CTP(3-) <-> 3 diphosphate(3-) + a tRNA containing a 3' CCA end in the intracellular. MNXR24844_i (EC 2.7.7.72), encoded by MetaCyc_GIWU_3467_MONOMER.
- diphosphate(3-) + AMP + α-linolenoyl-CoA <-> CoA + ATP + alpha-linolenate in the intracellular. MNXR55347_i (EC 6.2.1.3), encoded by MetaCyc_GIWU_212_MONOMER or MetaCyc_GIWU_221_MONOMER or MetaCyc_GIWU_1515_MONOMER or MetaCyc_GIWU_2513_MONOMER or MetaCyc_GIWU_2932_MONOMER or MetaCyc_GIWU_3487_MONOMER or MetaCyc_GIWU_7085_MONOMER.
- caprate + CoA + ATP <-> diphosphate(3-) + AMP + decanoyl-CoA in the intracellular. MNXR1994_i (EC 6.2.1.3), encoded by MetaCyc_GIWU_212_MONOMER or MetaCyc_GIWU_221_MONOMER or MetaCyc_GIWU_1515_MONOMER or MetaCyc_GIWU_2513_MONOMER or MetaCyc_GIWU_2932_MONOMER or MetaCyc_GIWU_3487_MONOMER or MetaCyc_GIWU_7085_MONOMER.
- H(+) + ATP + 2,3-dihydroxybenzoate <-> diphosphate(3-) + 2,3-dihydroxybenzoyl 5'-adenylate(1-) in the intracellular. ATP:2,3-dihydroxybenzoate adenylyltransferase (EC 2.7.7.58), encoded by MetaCyc_GIWU_3614_MONOMER.